One subsystem of Core_model_1_0_0_alpha (Subasree514/Flux_Simulations), a genome-scale metabolic model of an organism or community that the file does not name: 13 reactions.

- Octadecadienoate + H+ + OXYGEN-MOLECULE => (13S)-HPODE in the plastid. Lipoxygenase 2,Chloroplastic (EC 1.13.11.12), no gene assigned.
- (13S)-HPODE => etheroleate + H2O in the plastid. Allene oxide synthase, chloroplastic (EC 4.2.1.92), no gene assigned.
- H2O + (13S)-HPODE => 9,12,13-TriHOME in the plastid. Lipoxygenase 6, chloroplastic, no gene assigned.
- (13S)-HPODE => 1-hexanal + (9Z)-traumatin in the plastid. Linoleate hydroperoxide lyase, chloroplastic (EC 4.2.99.-), no gene assigned.
- H+ + OXYGEN-MOLECULE + LINOLENIC_ACID => 13(S)-HpOTre in the plastid. Lipoxygenase 2,Chloroplastic (EC 1.13.11.12), no gene assigned.
- 13(S)-HpOTre => (9Z,13S,15Z)-12,13-epoxyoctadeca-9,11,15-trienoate + H2O in the plastid. Allene oxide synthase, Chloroplastic (EC 4.2.1.92), no gene assigned.
- 13(S)-HpOTre => (3Z)-hexenal + (9Z)-traumatin in the plastid. Linolenate hydroperoxide lyase, Chloroplastic (EC 4.2.99.-), no gene assigned.
- Octadecadienoate + H+ + OXYGEN-MOLECULE => (13S)-HPODE in the cytoplasm. Lipoxygenase 2,Cytoplasmic (EC 1.13.11.12), no gene assigned.
- LINOLENIC_ACID + H+ + OXYGEN-MOLECULE => 13(S)-HpOTre in the cytoplasm. Lipoxygenase 2,Cytoplasmic (EC 1.13.11.58), no gene assigned.
- H+ + OXYGEN-MOLECULE + LINOLENIC_ACID => 9(S)-HpOTre in the cytoplasm. Linoleate 9S-lipoxygenase 1,Cytoplasmic (EC 1.13.11.58), no gene assigned.
- OXYGEN-MOLECULE + 9(S)-HpOTre => 9,16-DiHpOTrE in the cytoplasm. Linolenate hydroperoxide reaction, Cytoplasmic, no gene assigned.
- H+ + OXYGEN-MOLECULE + Octadecadienoate => (9S)-HPODE in the cytoplasm. Linoleate 9S-lipoxygenase 1,Cytoplasmic, no gene assigned.
- H2O + (9S)-HPODE => 9(S),10(S),13(S)-TriHOME in the cytoplasm. Linoleate hydroperoxide reaction, Cytoplasmic, no gene assigned.

Subsystem: Lipid peroxidation